# Cardiolipin Biosynthesis CL(18:0/22:5(7Z,10Z,13Z,16Z,19Z)/18:0/20:5(5Z,8Z,11Z,14Z,17Z)) (SMP0213515)

Organism: Homo sapiens
Category: Metabolite Pathway / Metabolic

## Description
Cardiolipin (CL) is an important component of the inner mitochondrial membrane where it constitutes about 20% of the total lipid composition. It is essential for the optimal function of numerous enzymes that are involved in mitochondrial energy metabolism (Wikipedia). Cardiolipin biosynthesis occurs mainly in the mitochondria, but there also exists an alternative synthesis route for CDP-diacylglycerol that takes place in the endoplasmic reticulum. This second route may supplement this pathway. All membrane-localized enzymes are coloured dark green in the image. First, dihydroxyacetone phosphate (or glycerone phosphate) from glycolysis is used by the cytosolic enzyme glycerol-3-phosphate dehydrogenase [NAD(+)] to synthesize sn-glycerol 3-phosphate. Second, the mitochondrial outer membrane enzyme glycerol-3-phosphate acyltransferase esterifies an acyl-group to the sn-1 position of sn-glycerol 3-phosphate to form 1-acyl-sn-glycerol 3-phosphate (lysophosphatidic acid or LPA). Third, the enzyme 1-acyl-sn-glycerol-3-phosphate acyltransferase converts LPA into phosphatidic acid (PA or 1,2-diacyl-sn-glycerol 3-phosphate) by esterifying an acyl-group to the sn-2 position of the glycerol backbone. PA is then transferred to the inner mitochondrial membrane to continue cardiolipin synthesis. Fourth, magnesium-dependent phosphatidate cytidylyltransferase catalyzes the conversion of PA into CDP-diacylglycerol. Fifth, CDP-diacylglycerol--glycerol-3-phosphate 3-phosphatidyltransferase synthesizes phosphatidylglycerophosphate (PGP). Sixth, phosphatidylglycerophosphatase and protein-tyrosine phosphatase dephosphorylates PGP to form phosphatidylglycerol (PG). Last, cardiolipin synthase catalyzes the synthesis of cardiolipin by transferring a phosphatidyl group from a second CDP-diacylglycerol to PG. It requires a divalent metal cation cofactor.

## Reactions among these elements
1. Dihydroxyacetone phosphate + NADH => Glycerol 3-phosphate + NAD; catalysed by Glycerol-3-phosphate dehydrogenase [NAD(+)], cytoplasmic (GPD1)
2. LysoPA(18:0/0:0) + Clupanodonoyl-CoA => PA(18:0/22:5(7Z,10Z,13Z,16Z,19Z)) + Coenzyme A; catalysed by 1-Acyl-sn-glycerol-3-phosphate acyltransferase epsilon (AGPAT5)
3. Cytidine triphosphate + PA(18:0/22:5(7Z,10Z,13Z,16Z,19Z)) => Pyrophosphate + CDP-DG(18:0/22:5(7Z,10Z,13Z,16Z,19Z)); catalysed by Phosphatidate cytidylyltransferase 2 (CDS2)
4. CDP-DG(18:0/22:5(7Z,10Z,13Z,16Z,19Z)) + Glycerol 3-phosphate => PGP(18:0/22:5(7Z,10Z,13Z,16Z,19Z)) + Cytidine monophosphate; catalysed by CDP-diacylglycerol--glycerol-3-phosphate 3-phosphatidyltransferase, mitochondrial (PGS1)

## Proteins
Glycerol-3-phosphate dehydrogenase [NAD(+)], cytoplasmic (GPD1, P21695); 1-Acyl-sn-glycerol-3-phosphate acyltransferase epsilon (AGPAT5, Q9NUQ2); Phosphatidate cytidylyltransferase 2 (CDS2, O95674); CDP-diacylglycerol--glycerol-3-phosphate 3-phosphatidyltransferase, mitochondrial (PGS1, Q32NB8); Phosphatidylglycerophosphatase and protein-tyrosine phosphatase 1 (PTPMT1, Q8WUK0); Cardiolipin synthase (CRLS1, Q9UJA2); Glycerol-3-phosphate acyltransferase

## Genes in the diagram
GPAM

## Metabolites
CDP-DG(18:0/20:5(5Z,8Z,11Z,14Z,17Z)); CDP-DG(18:0/22:5(7Z,10Z,13Z,16Z,19Z)); Clupanodonoyl-CoA; Coenzyme A; Cytidine monophosphate; Cytidine triphosphate; Dihydroxyacetone phosphate; Glycerol 3-phosphate; Heptadecanoyl-CoA; Hydrogen Ion; LysoPA(18:0/0:0); NAD; NADH; PA(18:0/22:5(7Z,10Z,13Z,16Z,19Z)); PG(16:0/16:0); PGP(18:0/22:5(7Z,10Z,13Z,16Z,19Z)); Phosphate; Pyrophosphate; Water

## References
PMID 16678169, PMID 21173190, PMID 22409430, PMID 18238778, PMID 16460752, PMID 24549054, PMID 7772607, PMID 14702039, PMID 17974005